filtered-Reactions.tbl (DriesClose/Validation-PaRMMoSaHN): NADH to cytochrome bo oxidase electron transfer I
Organism: an organism or community that the file does not name
13 reactions and 4 genes.

1. quinone reductase, EC 7.1.1.2, 1.6.5.3
   H+ + NADH + Menaquinone 7 => NAD + mql7  (cytosol)
   Genes: MAHDIM_00650 or MAHDIM_02340

2. NADH:ubiquinone oxidoreductase, EC 7.1.1.2, 1.6.5.3
   H+ + NADH + Q => NAD + QH2  (cytosol)
   Genes: MAHDIM_02340 or MAHDIM_04855 or MAHDIM_04860

3. NADH dehydrogenase (ubiquinone-8 & 3 protons) (periplasm), EC 7.1.1.2, 1.6.5.3
   5 H+ [cytosol] + NADH [cytosol] + Ubiquinone-8 [cytosol] <=> NAD [cytosol] + 4 H+ [extracellular space] + Ubiquinol-8 [cytosol]
   Genes: MAHDIM_02340

4. dihydronicotinamide adenine dinucleotide-coenzyme Q reductase, EC 7.1.1.2, 1.6.5.3
   H+ + NADH + Ubiquinone-8 => NAD + Ubiquinol-8  (cytosol)
   Genes: MAHDIM_02340

5. Complex I dehydrogenase, EC 7.1.1.2, 1.6.5.3
   H+ + NADH + Ubiquinone-6 => NAD + Ubiquinol-6  (cytosol)
   Genes: MAHDIM_02340

6. NADH dehydrogenase (menaquinone-7 & 4 protons), EC 7.1.1.2, 1.6.5.3
   5 H+ [cytosol] + NADH [cytosol] + Menaquinone 7 [cytosol] => NAD [cytosol] + 4 H+ [extracellular space] + mql7 [cytosol]
   Genes: MAHDIM_02340

7. NADH dehydrogenase (methylmenaquinone-7 & 4 protons), EC 7.1.1.2, 1.6.5.3
   5 H+ [cytosol] + NADH [cytosol] + methylmenaquinone 7 [cytosol] <=> NAD [cytosol] + 4 H+ [extracellular space] + methymenaquinol 7 [cytosol]
   Genes: MAHDIM_02340

8. NADH dehydrogenase (menaquinone-8 & 0 protons), EC 7.1.1.2, 1.6.5.3
   H+ + NADH + Menaquinone 8 => NAD + Menaquinol 8  (cytosol)
   Genes: MAHDIM_02340

9. NADH dehydrogenase (menaquinone-8 & 3 protons) (periplasm), EC 7.1.1.2, 1.6.5.3
   NAD [cytosol] + 3 H+ [extracellular space] + Menaquinol 8 [cytosol] => 4 H+ [cytosol] + NADH [cytosol] + Menaquinone 8 [cytosol]
   Genes: MAHDIM_02340

10. NADH dehydrogenase (menaquinone-8 & 2 protons), EC 7.1.1.2, 1.6.5.3
   3 H+ [cytosol] + NADH [cytosol] + Menaquinone 8 [cytosol] => NAD [cytosol] + 2 H+ [extracellular space] + Menaquinol 8 [cytosol]
   Genes: MAHDIM_02340

11. NADH dehydrogenase (demethylmenaquinone-8 & 3 protons) (periplasm), EC 7.1.1.2, 1.6.5.3
   NAD [cytosol] + 3 H+ [extracellular space] + 2-Demethylmenaquinol 8 [cytosol] => 4 H+ [cytosol] + NADH [cytosol] + 2-Demethylmenaquinone 8 [cytosol]
   Genes: MAHDIM_02340

12. quinone reductase, EC 7.1.1.2, 1.6.5.3
   H+ + NADH + 2-Demethylmenaquinone 8 => NAD + 2-Demethylmenaquinol 8  (cytosol)
   Genes: MAHDIM_00650 or MAHDIM_02340

13. NADH dehydrogenase (demethylmenaquinone-8 & 2.8 protons), EC 7.1.1.2, 1.6.5.3
   3.8 H+ [cytosol] + NADH [cytosol] + 2-Demethylmenaquinone 8 [cytosol] => NAD [cytosol] + 2.8 H+ [extracellular space] + 2-Demethylmenaquinol 8 [cytosol]
   Genes: MAHDIM_02340